ATLASmodel_new (apachecolab/GEM-Generation-Pipeline): Glycolysis / Gluconeogenesis
Organism: an organism or community that the file does not name
34 reactions.
The model file names no subsystems; reactions are grouped by the subsystem or pathway that their identifiers have in BiGG, VMH, KEGG or MetaCyc, so a group may be only a fragment of its pathway.

1. R1073
   NADPH + H+ + Acetaldehyde <-> NADP+|NADP|Nicotinamideadenine dinucleotide phosphate|beta-Nicotinamideadenine dinucleotide phosphate|TPN|Triphosphopyridinenucleotide| + Ethanol

2. R277
   NADH|DPNH|Reducednicotinamide adenine dinucleotide| + H+ + Acetaldehyde <-> NAD+|NAD|Nicotinamideadenine dinucleotide|DPN|Diphosphopyridinenucleotide|Nadide| + Ethanol

3. R281
   NADH|DPNH|Reducednicotinamide adenine dinucleotide| + Pyruvate + H+ <-> NAD+|NAD|Nicotinamideadenine dinucleotide|DPN|Diphosphopyridinenucleotide|Nadide| + (S)-Lactate

4. R1902
   H2O + NAD+|NAD|Nicotinamideadenine dinucleotide|DPN|Diphosphopyridinenucleotide|Nadide| + Acetaldehyde <-> NADH|DPNH|Reducednicotinamide adenine dinucleotide| + Acetate + H+

5. R2045
   H2O + NADP+|NADP|Nicotinamideadenine dinucleotide phosphate|beta-Nicotinamideadenine dinucleotide phosphate|TPN|Triphosphopyridinenucleotide| + Acetaldehyde <-> NADPH + Acetate + H+

6. R133788
   ATP + CoA|CoenzymeA|CoA-SH| + Acetate <-> Diphosphate + AMP + Acetyl-CoA|Acetylcoenzyme A|

7. R2133
   NAD+|NAD|Nicotinamideadenine dinucleotide|DPN|Diphosphopyridinenucleotide|Nadide| + Orthophosphate + D-Glyceraldehyde 3-phosphate <-> NADH|DPNH|Reducednicotinamide adenine dinucleotide| + H+ + 3-Phospho-D-glyceroyl phosphate

8. R2510
   NADP+|NADP|Nicotinamideadenine dinucleotide phosphate|beta-Nicotinamideadenine dinucleotide phosphate|TPN|Triphosphopyridinenucleotide| + Orthophosphate + D-Glyceraldehyde 3-phosphate <-> NADPH + H+ + 3-Phospho-D-glyceroyl phosphate

9. R60061
   ATP + 3-Phospho-D-glycerate <-> ADP + 3-Phospho-D-glyceroyl phosphate

10. R133612
   2,3-Bisphospho-D-glycerate <-> 3-Phospho-D-glyceroyl phosphate

11. R137572
   NAD+|NAD|Nicotinamideadenine dinucleotide|DPN|Diphosphopyridinenucleotide|Nadide| + Enzyme N6-(dihydrolipoyl)lysine <-> NADH|DPNH|Reducednicotinamide adenine dinucleotide| + H+ + Enzyme N6-(lipoyl)lysine

12. R1731
   H2O + NADP+|NADP|Nicotinamideadenine dinucleotide phosphate|beta-Nicotinamideadenine dinucleotide phosphate|TPN|Triphosphopyridinenucleotide| + D-Glyceraldehyde 3-phosphate <-> NADPH + H+ + 3-Phospho-D-glycerate

13. R94231
   2-Phospho-D-glycerate <-> 3-Phospho-D-glycerate

14. R127766
   Orthophosphate + 3-Phospho-D-glycerate <-> H2O + 2,3-Bisphospho-D-glycerate

15. R65266
   D-Glucose 1-phosphate <-> D-Glucose 6-phosphate

16. R128994
   H2O + Arbutin 6-phosphate <-> D-Glucose 6-phosphate + Hydroquinone

17. R128995
   H2O + Salicin 6-phosphate <-> D-Glucose 6-phosphate + Salicyl alcohol

18. R131830
   Oxaloacetate + GTP <-> CO2 + GDP + Phosphoenolpyruvate

19. R60408
   ADP + Phosphoenolpyruvate <-> ATP + Pyruvate

20. R27570
   Pyruvate + Thiamin diphosphate <-> CO2 + 2-(alpha-Hydroxyethyl)thiamine diphosphate

21. R5699
   Lipoylprotein + 2-(alpha-Hydroxyethyl)thiamine diphosphate <-> Thiamin diphosphate + [Dihydrolipoyllysine-residue acetyltransferase] S-acetyldihydrolipoyllysine

22. R131853
   ATP + Oxaloacetate <-> ADP + CO2 + Phosphoenolpyruvate

23. R132194
   2-Phospho-D-glycerate <-> H2O + Phosphoenolpyruvate

24. R137675
   ATP + beta-D-Glucose <-> ADP + beta-D-Glucose 6-phosphate

25. R137857
   beta-D-Glucose 6-phosphate <-> beta-D-Fructose 6-phosphate

26. R137678
   ATP + beta-D-Fructose 6-phosphate <-> ADP + beta-D-Fructose 1,6-bisphosphate

27. R137747
   H2O + beta-D-Fructose 1,6-bisphosphate <-> Orthophosphate + beta-D-Fructose 6-phosphate

28. R137856
   alpha-D-Glucose 6-phosphate <-> beta-D-Fructose 6-phosphate

29. R137816
   beta-D-Fructose 1,6-bisphosphate <-> Glycerone phosphate + D-Glyceraldehyde 3-phosphate

30. R133382
   D-Glyceraldehyde 3-phosphate <-> Glycerone phosphate

31. R137716
   D-Glucose 1-phosphate <-> alpha-D-Glucose 6-phosphate

32. R137676
   ATP + alpha-D-Glucose <-> ADP + alpha-D-Glucose 6-phosphate

33. R137741
   H2O + alpha-D-Glucose 6-phosphate <-> Orthophosphate + alpha-D-Glucose

34. R137744
   H2O + D-Glucose 1-phosphate <-> Orthophosphate + alpha-D-Glucose